One subsystem of AGORA2 Lachnoclostridium nov ERR2221159, a genome-scale metabolic model of Lachnoclostridium nov ERR2221159, version 2.01: 6 reactions and 14 genes.
Reactions are grouped by the subsystem they have in other AGORA2 strains.

1. hydroxyethylthiazole kinase, EC 2.7.1.50
   4-Methyl-5-(2-hydroxyethyl)-thiazole + ATP → 4-Methyl-5-(2-phosphoethyl)-thiazole + ADP + H+  (cytoplasm)
   Genes: ERR2221159.contigs.RAST.CDS.146
   MetaNetX MNXR2946

2. thiamine-phosphate diphosphorylase, EC 2.5.1.3
   2-Methyl-4-amino-5-hydroxymethylpyrimidine diphosphate + 4-Methyl-5-(2-phosphoethyl)-thiazole + H+ → Diphosphate + Thiamin monophosphate  (cytoplasm)
   Genes: ERR2221159.contigs.RAST.CDS.145 or ERR2221159.contigs.RAST.CDS.29
   MetaNetX MNXR55960

3. hydroxymethylpyrimidine kinase (ATP), EC 2.7.1.49
   4-Amino-5-hydroxymethyl-2-methylpyrimidine + ATP → 4-Amino-2-methyl-5-phosphomethylpyrimidine + ADP + H+  (cytoplasm)
   Genes: ERR2221159.contigs.RAST.CDS.143
   MetaNetX MNXR2985

4. phosphomethylpyrimidine kinase, EC 2.7.4.7
   4-Amino-2-methyl-5-phosphomethylpyrimidine + ATP → 2-Methyl-4-amino-5-hydroxymethylpyrimidine diphosphate + ADP  (cytoplasm)
   Genes: ERR2221159.contigs.RAST.CDS.143
   MetaNetX MNXR69768

5. thiazole phosphate synthesis
   ATP + L-cysteine + 1-deoxy-D-xylulose 5-phosphate + L-tyrosine → 4-Hydroxy-benzyl alcohol + 4-Methyl-5-(2-phosphoethyl)-thiazole + L-alanine + AMP + CO2 + H2O + H+ + Diphosphate  (cytoplasm)
   Genes: ERR2221159.contigs.RAST.CDS.27 and (ERR2221159.contigs.RAST.CDS.26 or ERR2221159.contigs.RAST.CDS.4788) and unknown gene and ERR2221159.contigs.RAST.CDS.25 and unknown gene and (ERR2221159.contigs.RAST.CDS.695 or ERR2221159.contigs.RAST.CDS.2951 or ERR2221159.contigs.RAST.CDS.3559 or ERR2221159.contigs.RAST.CDS.1535 or ERR2221159.contigs.RAST.CDS.4779)
   MetaNetX MNXR69971

6. Thiamin Pyrophosphokinase (Ec 2.7.6.2)
   ATP + Thiamin → AMP + H+ + Thiamine diphosphate  (cytoplasm)
   Genes: ERR2221159.contigs.RAST.CDS.4352
   KEGG R00619; MetaNetX MNXR104886

Genes: ERR2221159.contigs.RAST.CDS.146, ERR2221159.contigs.RAST.CDS.143, ERR2221159.contigs.RAST.CDS.27, ERR2221159.contigs.RAST.CDS.26, ERR2221159.contigs.RAST.CDS.4788, ERR2221159.contigs.RAST.CDS.25, ERR2221159.contigs.RAST.CDS.695, ERR2221159.contigs.RAST.CDS.2951, ERR2221159.contigs.RAST.CDS.3559, ERR2221159.contigs.RAST.CDS.1535, ERR2221159.contigs.RAST.CDS.4779, ERR2221159.contigs.RAST.CDS.4352, ERR2221159.contigs.RAST.CDS.145, ERR2221159.contigs.RAST.CDS.29

Subsystem: Thiamine metabolism